AGORA2 Bifidobacterium longum subsp longum F8: Alanine and aspartate metabolism
Organism: Bifidobacterium longum subsp longum F8
10 reactions and 15 genes.

1. Alanine glyoxylate aminotransferase (irreversible), EC 2.6.1.44
   L-alanine + glyoxylate -> Glycine + Pyruvate  (cytosol)
   Genes: WP_022527180.1 and unknown gene

2. Alanine Racemase, EC 5.1.1.1
   L-alanine <-> D-alanine  (cytosol)
   Genes: 722911.3.731.peg

3. D-alanine--D-alanine ligase (EC 6.3.2.4)
   2 D-alanine + ATP -> ADP + D-Alanyl-D-alanine + H+ + phosphate  (cytosol)

4. N-Acetyl-L-Aspartate Amidohydrolase, EC 3.5.1.15
   N-acetyl-L-aspartate(2-) + H2O -> Acetate + L-aspartate  (cytosol)
   Genes: BIL_RS05465 or WP_007052116.1

5. Argininosuccinate Synthase, EC 6.3.4.5
   L-aspartate + ATP + L-citrulline -> AMP + N(omega)-(L-Arginino)succinate + H+ + Diphosphate  (cytosol)
   Genes: 722911.3.633_23.peg

6. Argininosuccinate Lyase, EC 4.3.2.1
   N(omega)-(L-Arginino)succinate <-> L-arginine + Fumarate  (cytosol)
   Genes: 722911.3.1046_25.peg or 722911.3.631_26.peg

7. Asparagine Synthase (Glutamine-Hydrolysing), EC 6.3.5.4
   L-aspartate + ATP + L-glutamine + H2O -> AMP + L-asparagine + L-glutamate + H+ + Diphosphate  (cytosol)

8. L-Asparagine:hydroxylamine gamma-aspartyltransferase
   L-asparagine + H+ + Hydroxylamine <-> L-Aspartylhydroxamate + Ammonium  (cytosol)
   Genes: WP_007052462.1

9. Aspartate Transaminase, EC 2.6.1.1
   2-Oxoglutarate + L-aspartate <-> L-glutamate + Oxaloacetate  (cytosol)
   Genes: 722911.3.1109.peg or 722911.3.1478.peg or 722911.3.1484.peg or 722911.3.1741.peg or 722911.3.350.peg

10. L-aspartase, EC 4.3.1.1
   L-aspartate -> Fumarate + Ammonium  (cytosol)
   Genes: WP_007051460.1 or BIL_RS07945

Genes: WP_022527180.1, 722911.3.731.peg, 722911.3.1046_25.peg, 722911.3.631_26.peg, 722911.3.633_23.peg, WP_007051460.1, BIL_RS07945, 722911.3.1109.peg, 722911.3.1478.peg, 722911.3.1484.peg, 722911.3.1741.peg, 722911.3.350.peg, WP_007052462.1, BIL_RS05465, WP_007052116.1